Folate biosynthesis in an organism or community that the file does not name
Subsystem of AAA028G02 (joshamilton/Hamilton_acI_2017), a genome-scale metabolic model of an organism or community that the file does not name. It holds 11 reactions and 7 genes.
The model file names no subsystems; reactions are grouped by the subsystem or pathway that their identifiers have in BiGG, VMH, KEGG or MetaCyc, so a group may be only a fragment of its pathway.

reaction | equation | compartment | EC | gene rule | PMID
rxn00302_c: GTP 7,8-8,9-dihydrolase | GTP → Formamidopyrimidine nucleoside triphosphate | cytosol | 3.5.4.16 | AAA028G02_CDS_1632 | -
rxn03419_c: Formamidopyrimidine nucleoside triphosphate 7,8-8,9-dihydrolase | Formamidopyrimidine nucleoside triphosphate ⇌ Formate + 2,5-Diaminopyrimidine nucleoside triphosphate | cytosol | 3.5.4.16 | AAA028G02_CDS_1632 | -
rxn03421_c: GTP 7,8-8,9-dihydrolase | 2,5-Diaminopyrimidine nucleoside triphosphate ⇌ 2,5-Diamino-6-(5'-triphosphoryl-3',4'-trihydroxy-2'-oxopentyl)- amino-4-oxopyrimidine | cytosol | 3.5.4.16 | AAA028G02_CDS_1632 | -
rxn03174_c: 2-Amino-4-hydroxy-6-(erythro-1,2,3-trihydroxypropyl) | 2,5-Diamino-6-(5'-triphosphoryl-3',4'-trihydroxy-2'-oxopentyl)- amino-4-oxopyrimidine → 7,8-Dihydroneopterin 3'-triphosphate | cytosol | 3.5.4.16 | AAA028G02_CDS_1632 | -
rxn00689_c: Tetrahydrofolate:L-glutamate gamma-ligase (ADP-forming) | L-Glutamate + Tetrahydrofolate → THF-L-glutamate | cytosol | 6.3.2.17 | AAA028G02_CDS_2042 and AAA028G02_CDS_2042 | -
rxn02504_c: 2-Amino-4-hydroxy-6-(D-erythro-1,2,3-trihydroxypropyl)-7,8- | Dihydroneopterin ⇌ Glycolaldehyde + 6-hydroxymethyl dihydropterin | cytosol | 4.1.2.25 | AAA028G02_CDS_1630 | -
rxn02200_c: 2-Amino-4-hydroxy-6-hydroxymethyl-7,8-dihydropteridine:4- | ABEE + 6-hydroxymethyl dihydropterin ⇌ Dihydropteroate | cytosol | 2.5.1.15 | AAA028G02_CDS_1631 | -
rxn01603_c: 7,8-dihydropteroate:L-glutamate ligase (ADP-forming) | L-Glutamate + Dihydropteroate → Dihydrofolate | cytosol | 6.3.2.12, 6.3.2.17 | AAA028G02_CDS_2042 and AAA028G02_CDS_2042 | -
rxn02503_c: ATP:2-amino-4-hydroxy-6-hydroxymethyl-7,8-dihydropteridine | 6-hydroxymethyl dihydropterin ⇌ 2-Amino-4-hydroxy-6-hydroxymethyl-7-8-dihydropteridinediphosphate | cytosol | 2.7.6.3 | AAA028G02_CDS_1629 | -
rxn02201_c: 2-Amino-4-hydroxy-6-hydroxymethyl-7,8-dihydropteridine- | ABEE + 2-Amino-4-hydroxy-6-hydroxymethyl-7-8-dihydropteridinediphosphate → Dihydropteroate | cytosol | 2.5.1.15 | AAA028G02_CDS_1631 | -
rxn01257_c: chorismate:L-glutamine aminotransferase | Chorismate ⇌ ADC | cytosol | 2.6.1.85 | AAA028G02_CDS_2232 or AAA028G02_CDS_1934 or AAA028G02_CDS_1934 | -